# Cardiolipin Biosynthesis CL(16:1(9Z)/22:5(7Z,10Z,13Z,16Z,19Z)/18:1(11Z)/22:5(4Z,7Z,10Z,13Z,16Z)) (SMP0078055, PW079071)

Organism: Bos taurus
Category: Metabolite Pathway / Metabolic
Propagated by homology from SMP0027857

## Steps
1. NADH + Dihydroxyacetone phosphate + Hydrogen Ion => NAD + Glycerol 3-phosphate; enzyme: Glycerol-3-phosphate dehydrogenase [NAD(+)], cytoplasmic (GPD1)
2. Palmitoleyl-CoA + Glycerol 3-phosphate => Coenzyme A + LPA(16:1(9Z)/0:0); enzyme: Dihydroxyacetone phosphate acyltransferase (GNPAT)
3. Clupanodonoyl-CoA + LPA(16:1(9Z)/0:0) => Coenzyme A + PA(16:1(9Z)/22:5(7Z,10Z,13Z,16Z,19Z)); enzyme: 1-acyl-sn-glycerol-3-phosphate acyltransferase delta (AGPAT4)
4. Transport: PA(16:1(9Z)/22:5(7Z,10Z,13Z,16Z,19Z)) [Mitochondrial Outer Membrane] => PA(16:1(9Z)/22:5(7Z,10Z,13Z,16Z,19Z)) [Mitochondrial Inner Membrane]
5. PA(16:1(9Z)/22:5(7Z,10Z,13Z,16Z,19Z)) + Cytidine triphosphate => Pyrophosphate + CDP-DG(16:1(9Z)/22:5(7Z,10Z,13Z,16Z,19Z)); enzyme: Phosphatidate cytidylyltransferase 2 (CDS2); EC 2.7.7.41
6. Glycerol 3-phosphate + CDP-DG(16:1(9Z)/22:5(7Z,10Z,13Z,16Z,19Z)) => Cytidine monophosphate + PGP(16:1(9Z)/22:5(7Z,10Z,13Z,16Z,19Z)); enzyme: CDP-diacylglycerol--glycerol-3-phosphate 3-phosphatidyltransferase, mitochondrial (PGS1); EC 2.7.8.5
7. PGP(16:1(9Z)/22:5(7Z,10Z,13Z,16Z,19Z)) + Water => PG(16:1(9Z)/22:5(7Z,10Z,13Z,16Z,19Z)) + Phosphate; enzyme: Protein tyrosine phosphatase, mitochondrial 1 (PTPMT1)
8. CDP-DG(18:1(11Z)/22:5(4Z,7Z,10Z,13Z,16Z)) + PG(16:1(9Z)/22:5(7Z,10Z,13Z,16Z,19Z)) => Cytidine monophosphate + CL(16:1(9Z)/22:5(7Z,10Z,13Z,16Z,19Z)/18:1(11Z)/22:5(4Z,7Z,10Z,13Z,16Z)); enzyme: CRLS1 protein (CRLS1)

## Linked pathways
Glycolysis via Dihydroxyacetone phosphate

## Proteins
Glycerol-3-phosphate dehydrogenase [NAD(+)], cytoplasmic (GPD1, Q5EA88); Phosphatidate cytidylyltransferase 2 (CDS2, A0JNC1); Dihydroxyacetone phosphate acyltransferase (GNPAT, A4IF87); CDP-diacylglycerol--glycerol-3-phosphate 3-phosphatidyltransferase, mitochondrial (PGS1, Q2KJ28); CRLS1 protein (CRLS1, A5PJS7); Protein tyrosine phosphatase, mitochondrial 1 (PTPMT1, Q2NKZ7); 1-acyl-sn-glycerol-3-phosphate acyltransferase delta (AGPAT4, Q5E9R2)

## Metabolites
CDP-DG(16:1(9Z)/22:5(7Z,10Z,13Z,16Z,19Z)); CDP-DG(18:1(11Z)/22:5(4Z,7Z,10Z,13Z,16Z)); CL(16:1(9Z)/22:5(7Z,10Z,13Z,16Z,19Z)/18:1(11Z)/22:5(4Z,7Z,10Z,13Z,16Z)); Clupanodonoyl-CoA; Coenzyme A; Cytidine monophosphate; Cytidine triphosphate; Dihydroxyacetone phosphate; Glycerol 3-phosphate; Hydrogen Ion; LPA(16:1(9Z)/0:0); NAD; NADH; PA(16:1(9Z)/22:5(7Z,10Z,13Z,16Z,19Z)); PG(16:1(9Z)/22:5(7Z,10Z,13Z,16Z,19Z)); PGP(16:1(9Z)/22:5(7Z,10Z,13Z,16Z,19Z)); Palmitoleyl-CoA; Phosphate; Pyrophosphate; Water

## Description
Cardiolipin (CL) is an important component of the inner mitochondrial membrane where it constitutes about 20% of the total lipid composition. It is essential for the optimal function of numerous enzymes that are involved in mitochondrial energy metabolism. (Wikipedia) Cardiolipin biosynthesis occurs mainly in the mitochondria, but there also exists an alternative synthesis route for CDP-diacylglycerol that takes place in the endoplasmic reticulum. This second route may supplement this pathway. All membrane-localized enzymes are coloured dark green in the image. First, dihydroxyacetone phosphate (or glycerone phosphate) from glycolysis is used by the cytosolic enzyme glycerol-3-phosphate dehydrogenase [NAD(+)] to synthesize sn-glycerol 3-phosphate. Second, the mitochondrial outer membrane enzyme glycerol-3-phosphate acyltransferase esterifies an acyl-group to the sn-1 position of sn-glycerol 3-phosphate to form 1-acyl-sn-glycerol 3-phosphate (lysophosphatidic acid or LPA). Third, the enzyme 1-acyl-sn-glycerol-3-phosphate acyltransferase converts LPA into phosphatidic acid (PA or 1,2-diacyl-sn-glycerol 3-phosphate) by esterifying an acyl-group to the sn-2 position of the glycerol backbone. PA is then transferred to the inner mitochondrial membrane to continue cardiolipin synthesis. Fourth, magnesium-dependent phosphatidate cytidylyltransferase catalyzes the conversion of PA into CDP-diacylglycerol. Fifth, CDP-diacylglycerol--glycerol-3-phosphate 3-phosphatidyltransferase synthesizes phosphatidylglycerophosphate (PGP). Sixth, phosphatidylglycerophosphatase and protein-tyrosine phosphatase dephosphorylates PGP to form phosphatidylglycerol (PG). Last, cardiolipin synthase catalyzes the synthesis of cardiolipin by transferring a phosphatidyl group from a second CDP-diacylglycerol to PG. It requires a divalent metal cation cofactor.

## References
PMID 22409430, PMID 16305752, PMID 19393038